Pathway: Cysteine and methionine metabolism - Mesorhizobium sp. M9A.F.Ca.ET.002.03.1.2
KEGG pathway mesm00270
Organism: Mesorhizobium sp. M9A.F.Ca.ET.002.03.1.2 (Prokaryotes > Bacteria > Alphaproteobacteria > Mesorhizobium)
Genes are placed on KEGG's reference pathway by orthology. The organism may not use every step.
Class: Metabolism > Amino acid metabolism

Cysteine and methionine are sulfur-containing amino acids. Cysteine is synthesized from serine through different pathways in different organism groups. In bacteria and plants, cysteine is converted from serine (via acetylserine) by transfer of hydrogen sulfide. In animals, methionine-derived homocysteine is used as sulfur source and its condensation product with serine (cystathionine) is converted to cysteine. Cysteine is metabolized to pyruvate in multiple routes. Methionine is an essential amino acid, which animals cannot synthesize. In bacteria and plants, methionine is synthesized from aspartate. S-Adenosylmethionine (SAM), synthesized from methionine and ATP, is a methyl group donor in many important transfer reactions including DNA methylation for regulation of gene expression. SAM may also be used to regenerate methionine in the methionine salvage pathway.

## Methionine degradation (module M00035, complete in this genome)
(1) L-Methionine => S-Adenosyl-L-methionine. Orthophosphate + Diphosphate + S-Adenosyl-L-methionine <=> ATP + L-Methionine + H2O (R00177, EC 2.5.1.6). Catalysed by S-adenosylmethionine synthetase: EJ066_11010, EJ066_13840.
(2) S-Adenosyl-L-methionine => S-Adenosyl-L-homocysteine. S-Adenosyl-L-methionine + DNA cytosine <=> S-Adenosyl-L-homocysteine + 5-Methylcytosine in DNA (R04858, EC 2.1.1.37). Catalysed by DNA (cytosine-5)-methyltransferase 1: EJ066_00125, EJ066_12835.
(3) S-Adenosyl-L-homocysteine => L-Homocysteine. S-Adenosyl-L-homocysteine + H2O <=> Adenosine + L-Homocysteine (R00192, EC 3.13.2.1). Catalysed by adenosylhomocysteinase: EJ066_09175.
(4) L-Serine + L-Homocysteine => L-Cystathionine. L-Serine + L-Homocysteine <=> L-Cystathionine + H2O (R01290, EC 4.2.1.22). Catalysed by cystathionine beta-synthase: EJ066_07270.

## Cysteine biosynthesis, serine => cysteine (module M00021, complete in this genome)
(1) L-Serine <=> O-Acetyl-L-serine. L-Serine + Acetyl-CoA <=> O-Acetyl-L-serine + CoA (R00586, EC 2.3.1.30). Catalysed by serine O-acetyltransferase: cysE (EJ066_21720).
(2) O-Acetyl-L-serine + Hydrogen sulfide => L-Cysteine. O-Acetyl-L-serine + Hydrogen sulfide <=> L-Cysteine + Acetate (R00897, EC 2.5.1.47). Catalysed by cysteine synthase: EJ066_07310, cysK (EJ066_07465), cysK (EJ066_17555), EJ066_24060.

## Methionine biosynthesis, aspartate => homoserine => methionine (module M00017, partly present)
(1) L-Aspartate => 4-Phospho-L-aspartate. ATP + L-Aspartate <=> ADP + 4-Phospho-L-aspartate (R00480, EC 2.7.2.4). Catalysed by aspartate kinase: EJ066_03370.
(2) 4-Phospho-L-aspartate => L-Aspartate 4-semialdehyde. L-Aspartate 4-semialdehyde + Orthophosphate + NADP+ <=> 4-Phospho-L-aspartate + NADPH + H+ (R02291, EC 1.2.1.11). Catalysed by aspartate-semialdehyde dehydrogenase: EJ066_06825.
(3) L-Aspartate 4-semialdehyde <=> L-Homoserine. L-Homoserine + NAD+ <=> L-Aspartate 4-semialdehyde + NADH + H+ (R01773, EC 1.1.1.3). Catalysed by homoserine dehydrogenase: EJ066_22055. Alternatively: L-Homoserine + NADP+ <=> L-Aspartate 4-semialdehyde + NADPH + H+ (R01775, EC 1.1.1.3). Catalysed by homoserine dehydrogenase: EJ066_22055.
(4) L-Homoserine <=> O-Succinyl-L-homoserine. Succinyl-CoA + L-Homoserine <=> CoA + O-Succinyl-L-homoserine (R01777, EC 2.3.1.46). Catalysed by homoserine O-acetyltransferase/O-succinyltransferase: EJ066_03800.
(5) O-Succinyl-L-homoserine => L-Cystathionine. Reaction R03260. No gene is listed for this step.
(6) From the product of step 3: L-Homoserine => O-Phospho-L-homoserine. Reaction R01771. No gene is listed for this step.
(7) O-Phospho-L-homoserine => L-Cystathionine. Reaction R13363. No gene is listed for this step.
(8) L-Cystathionine => L-Homocysteine. L-Cystathionine + H2O <=> L-Homocysteine + Ammonia + Pyruvate (R01286, EC 4.4.1.13). Catalysed by cysteine-S-conjugate beta-lyase: EJ066_19480, EJ066_25280.
(9) L-Homocysteine => L-Methionine. 5-Methyltetrahydrofolate + L-Homocysteine <=> Tetrahydrofolate + L-Methionine (R00946, EC 2.1.1.13). Catalysed by 5-methyltetrahydrofolate--homocysteine methyltransferase: EJ066_20345, bmt (EJ066_25610), EJ066_25700.

## Further reactions
* 5'-Methylthioadenosine => 5-Methylthio-D-ribose. 5'-Methylthioadenosine + H2O <=> Adenine + 5-Methylthio-D-ribose (R01401, EC 3.2.2.9). Catalysed by adenosylhomocysteine nucleosidase: EJ066_30645.
* 5-Methylthio-D-ribose => S-Methyl-5-thio-D-ribose 1-phosphate. ATP + 5-Methylthio-D-ribose <=> ADP + S-Methyl-5-thio-D-ribose 1-phosphate (R04143, EC 2.7.1.100). Catalysed by 5-methylthioribose kinase: EJ066_15565.
* 5'-Methylthioadenosine => S-Methyl-5-thio-D-ribose 1-phosphate. 5'-Methylthioadenosine + Orthophosphate <=> Adenine + S-Methyl-5-thio-D-ribose 1-phosphate (R01402, EC 2.4.2.28). Catalysed by purine-nucleoside/S-methyl-5'-thioadenosine phosphorylase / adenosine deaminase: pgeF (EJ066_00830).
* S-Methyl-5-thio-D-ribose 1-phosphate <=> S-Methyl-5-thio-D-ribulose 1-phosphate (R04420, EC 5.3.1.23). Catalysed by methylthioribose-1-phosphate isomerase: mtnA (EJ066_15560).
* S-Adenosyl-L-homocysteine => S-Ribosyl-L-homocysteine. S-Adenosyl-L-homocysteine + H2O <=> S-Ribosyl-L-homocysteine + Adenine (R00194, EC 3.2.2.9). Catalysed by adenosylhomocysteine nucleosidase: EJ066_30645.
* L-Cystathionine <=> L-Cysteine. L-Cystathionine + H2O <=> L-Cysteine + Ammonia + 2-Oxobutanoate (R01001, EC 4.4.1.1). Catalysed by cystathionine gamma-lyase: EJ066_07275, EJ066_26810.
* Methanethiol => L-Methionine. O-Acetyl-L-homoserine + Methanethiol <=> L-Methionine + Acetate (R00651, EC 2.5.1.49). Catalysed by O-acetylhomoserine (thiol)-lyase: EJ066_20900.
* S-Adenosyl-L-methionine => N-Acyl-L-homoserine lactone + 5'-Methylthioadenosine. Acyl-[acyl-carrier protein] + S-Adenosyl-L-methionine <=> Acyl-carrier protein + 5'-Methylthioadenosine + N-Acyl-L-homoserine lactone (R08940, EC 2.3.1.184). Catalysed by acyl homoserine lactone synthase: EJ066_13960.
* L-Homoserine => O-Acetyl-L-homoserine. Acetyl-CoA + L-Homoserine <=> CoA + O-Acetyl-L-homoserine (R01776, EC 2.3.1.31). Catalysed by homoserine O-acetyltransferase/O-succinyltransferase: EJ066_03800.
* O-Acetyl-L-homoserine => L-Homocysteine. O-Acetyl-L-homoserine + Hydrogen sulfide <=> L-Homocysteine + Acetate (R01287, EC 2.5.1.49). Catalysed by O-acetylhomoserine (thiol)-lyase: EJ066_20900.
* O-Acetyl-L-homoserine => L-Homocysteine. O-Acetyl-L-homoserine + Thiosulfate + Thioredoxin + H+ <=> L-Homocysteine + Sulfite + Thioredoxin disulfide + Acetate (R02026). Catalysed by O-acetylhomoserine (thiol)-lyase: EJ066_20900.
* 2-Oxobutanoate <=> (S)-2-Aminobutanoate. (S)-2-Aminobutanoate + 2-Oxoglutarate <=> 2-Oxobutanoate + L-Glutamate (R10991, EC 2.6.1.42). Catalysed by branched-chain amino acid aminotransferase: EJ066_00780, EJ066_18370.
* (S)-2-Aminobutanoate => gamma-L-Glutamyl-L-2-aminobutyrate. ATP + L-Glutamate + (S)-2-Aminobutanoate <=> ADP + Orthophosphate + gamma-L-Glutamyl-L-2-aminobutyrate (R10993, EC 6.3.2.2). Catalysed by glutamate---cysteine ligase: EJ066_30825.
* O-Succinyl-L-homoserine => L-Homocysteine. O-Succinyl-L-homoserine + Hydrogen sulfide <=> L-Homocysteine + Succinate (R01288, EC 2.5.1.-). Catalysed by O-succinylhomoserine sulfhydrylase: EJ066_11410.
* L-Cysteine <=> Pyruvate. L-Cysteine + H2O <=> Hydrogen sulfide + Pyruvate + Ammonia (R00782, EC 4.4.1.1, 4.4.1.13). Catalysed by cystathionine gamma-lyase: EJ066_07275, EJ066_26810; cysteine-S-conjugate beta-lyase: EJ066_19480, EJ066_25280.
* 3-Sulfino-L-alanine => 3-Sulfinylpyruvate. 3-Sulfino-L-alanine + 2-Oxoglutarate <=> 3-Sulfinylpyruvate + L-Glutamate (R02619, EC 2.6.1.1). Catalysed by aspartate aminotransferase: EJ066_00480; aspartate aminotransferase: EJ066_23850.
* Mercaptopyruvate => Pyruvate. Mercaptopyruvate + Thioredoxin <=> Hydrogen sulfide + Pyruvate + Thioredoxin disulfide (R03105, EC 2.8.1.2). Catalysed by thiosulfate/3-mercaptopyruvate sulfurtransferase: EJ066_24050.
* L-Cysteine <=> Mercaptopyruvate. L-Cysteine + 2-Oxoglutarate <=> Mercaptopyruvate + Glutamate (R00896, EC 2.6.1.1). Catalysed by aspartate aminotransferase: EJ066_00480; aspartate aminotransferase: EJ066_23850.
* L-Cysteate <=> 3-Sulfopyruvate. L-Cysteate + 2-Oxoglutarate <=> 3-Sulfopyruvate + L-Glutamate (R02433, EC 2.6.1.1). Catalysed by aspartate aminotransferase: EJ066_00480; aspartate aminotransferase: EJ066_23850.
* L-Cysteine <=> D-Cysteine (R00903, EC 5.1.1.10). Catalysed by amino-acid racemase: EJ066_05600.
* L-Cystine => Thiocysteine. L-Cystine + H2O <=> Pyruvate + Ammonia + Thiocysteine (R02408, EC 4.4.1.1, 4.4.1.13). Catalysed by cystathionine gamma-lyase: EJ066_07275, EJ066_26810; cysteine-S-conjugate beta-lyase: EJ066_19480, EJ066_25280.
* L-Serine => Dehydroalanine. L-Serine <=> Dehydroalanine + H2O (R00590, EC 4.3.1.17). Catalysed by L-serine dehydratase: EJ066_22985.
* O-Phospho-L-serine <=> 3-Phosphonooxypyruvate. O-Phospho-L-serine + 2-Oxoglutarate <=> 3-Phosphonooxypyruvate + L-Glutamate (R04173, EC 2.6.1.52). Catalysed by phosphoserine aminotransferase: EJ066_04955.
* 3-Phosphonooxypyruvate <=> 3-Phospho-D-glycerate. 3-Phospho-D-glycerate + NAD+ <=> 3-Phosphonooxypyruvate + NADH + H+ (R01513, EC 1.1.1.95). Catalysed by D-3-phosphoglycerate dehydrogenase / 2-oxoglutarate reductase: EJ066_03090, EJ066_04950, EJ066_14910, EJ066_15405.
* O-Phospho-L-serine => L-Cysteine. O-Phospho-L-serine + Hydrogen sulfide <=> L-Cysteine + Orthophosphate (R07274, EC 2.5.1.47). Catalysed by cysteine synthase: EJ066_07310, cysK, EJ066_24060.
* 1-Aminocyclopropane-1-carboxylate => 2-Oxobutanoate. 1-Aminocyclopropane-1-carboxylate + H2O <=> 2-Oxobutanoate + Ammonia (R00997, EC 3.5.99.7). Catalysed by 1-aminocyclopropane-1-carboxylate deaminase: EJ066_12320.
* (2R)-3-Sulfolactate <=> 3-Sulfopyruvate. (2R)-3-Sulfolactate + NAD+ <=> 3-Sulfopyruvate + NADH + H+ (R07136, EC 1.1.1.37). Catalysed by malate dehydrogenase: mdh (EJ066_06565).

## Compounds on the reference map, across all species
S-Adenosyl-L-methionine; S-Adenosyl-L-homocysteine; Pyruvate; L-Alanine; L-Aspartate; Glutathione; Sulfate; L-Serine; L-Methionine; Sulfite; L-Cysteine; 2-Oxobutanoate; L-Homocysteine; 5'-Methylthioadenosine; 3-Phospho-D-glycerate; L-Homoserine; Hydrogen sulfide; Methanethiol; L-Aspartate 4-semialdehyde; L-Cystine; L-Cysteate; 3-Sulfino-L-alanine; D-Cysteine; Mercaptopyruvate; O-Acetyl-L-serine; O-Phospho-L-serine; O-Acetyl-L-homoserine; O-Succinyl-L-homoserine; S-Adenosylmethioninamine; 4-Methylthio-2-oxobutanoic acid; 1-Aminocyclopropane-1-carboxylate; L-Homocystine; Thiocysteine; Dehydroalanine; L-Cystathionine; (S)-2-Aminobutanoate; L-Methionine S-oxide; 4-Phospho-L-aspartate; 5-Methylthio-D-ribose; N-Formylmethionine; 3-Phosphonooxypyruvate; S-Inosyl-L-homocysteine; S-Ribosyl-L-homocysteine; S-Methyl-5-thio-D-ribose 1-phosphate; S-Methyl-5-thio-D-ribulose 1-phosphate; Nicotianamine; Aminoacyl-L-methionine; S-Glutathionyl-L-cysteine; 3-Sulfinylpyruvate; 3-Sulfopyruvate; 3-Mercaptolactate; S-Sulfo-L-cysteine; Ethylene; 3-(Methylthio)propanoate; Sulfur dioxide; 1-Deoxy-D-xylulose 5-phosphate; HSO3-; (S)-3-Sulfolactate; (2R)-3-Sulfolactate; 1,2-Dihydroxy-5-(methylthio)pent-1-en-3-one; 2,3-Diketo-5-methylthiopentyl-1-phosphate; 2-Hydroxy-3-keto-5-methylthiopentenyl-1-phosphate; N-Acyl-L-homoserine lactone; 5'-S-Methyl-5'-thioinosine; gamma-L-Glutamyl-L-2-aminobutyrate; Ophthalmate; S-Methyl-1-thio-D-xylulose 5-phosphate

## Modules complete in this genome
* Cysteine biosynthesis, serine => cysteine (M00021)
* Methionine degradation (M00035)
* Cysteine biosynthesis, homocysteine + serine => cysteine (M00338)

## Related pathways
* Glycolysis / Gluconeogenesis; Alanine, aspartate and glutamate metabolism; Glycine, serine and threonine metabolism; Valine, leucine and isoleucine biosynthesis; Taurine and hypotaurine metabolism; Glutathione metabolism; Pyruvate metabolism; Propanoate metabolism; Pantothenate and CoA biosynthesis; Terpenoid backbone biosynthesis; Sulfur metabolism
